One subsystem of Path2Models BMID000000140681, a genome-scale metabolic model of Bacillus cereus (strain 03BB102): 21 reactions and 33 genes.
The model assigns no subsystems; reactions are grouped by the KEGG pathway of their KEGG reaction, so a group may be only a fragment of its pathway. Arrows are two-way because the pipeline did not curate directions.

1. L-Glutamate:ammonia ligase (ADP-forming), EC 6.3.1.2
   H(+) + L-glutamine zwitterion + ADP + phosphate <-> NH4(+) + ATP + L-glutamate  (intracellular)
   Genes: BCA_3794 or BCA_0519 or MetaCyc_GH22_3740_MONOMER

2. L-Glutamate:NADP+ oxidoreductase (transaminating), EC 1.4.1.13
   H(+) + 2-oxoglutarate + L-glutamine zwitterion + NADPH <-> NADP(+) + 2 L-glutamate  (intracellular)
   Genes: BCA_0549 or BCA_1550 or BCA_1604 or BCA_1196 or BCA_1764 or BCA_2334 or MetaCyc_GH22_525_MONOMER

3. L-glutamate:NAD+ oxidoreductase (transaminating), EC 1.4.1.14
   H(+) + NADH(2-) + 2-oxoglutarate + L-glutamine zwitterion <-> NAD(+) + 2 L-glutamate  (intracellular)
   Genes: BCA_0549 or BCA_1550 or BCA_1604 or BCA_1196 or BCA_1764 or BCA_2334 or MetaCyc_GH22_525_MONOMER

4. L-glutamate:NAD+ oxidoreductase (deaminating), EC 1.4.1.2, 1.4.1.3, 1.4.1.4
   H2O + NAD(+) + L-glutamate <-> H(+) + NADH(2-) + NH4(+) + 2-oxoglutarate  (intracellular)
   Genes: BCA_1550 or BCA_0549 or BCA_1604 or MetaCyc_GH22_1512_MONOMER

5. L-Glutamate:NADP+ oxidoreductase (deaminating), EC 1.4.1.13, 1.4.1.2, 1.4.1.3, 1.4.1.4
   H2O + NADP(+) + L-glutamate <-> H(+) + NH4(+) + 2-oxoglutarate + NADPH  (intracellular)
   Genes: BCA_0549 or BCA_1550 or BCA_1604 or MetaCyc_GH22_525_MONOMER

6. L-glutamate:ferredoxin oxidoreductase (transaminating), EC 1.4.7.1
   2 H(+) + 2 reduced ferredoxin + 2-oxoglutarate + L-glutamine zwitterion <-> 2 oxidized ferredoxin + 2 L-glutamate  (intracellular)
   Genes: MetaCyc_GH22_525_MONOMER

7. Ammonia:ferredoxin oxidoreductase, EC 1.7.7.1
   7 H(+) + nitrite + 6 reduced ferredoxin <-> NH4(+) + 6 oxidized ferredoxin + 2 H2O  (intracellular)
   Genes: BCA_1481 or BCA_2229 or BCA_2230

8. nitrite:ferredoxin oxidoreductase, EC 1.7.7.2
   nitrite + 2 oxidized ferredoxin + H2O <-> 2 reduced ferredoxin + nitrate  (intracellular)
   Genes: BCA_2213 or BCA_2214 or BCA_2215 or BCA_2216

9. reduced ferredoxin:dinitrogen oxidoreductase (ATP-hydrolysing), EC 1.18.6.1
   8 H(+) + 8 reduced ferredoxin + 16 H2O + 16 ATP + dinitrogen <-> 2 NH4(+) + 8 oxidized ferredoxin + 16 ADP + 16 phosphate + H2  (intracellular)
   Genes: BCA_1430 or BCA_3615

10. Formamide amidohydrolase, EC 3.5.1.49
   formamide + H2O <-> NH4(+) + formate  (intracellular)
   Genes: BCA_4044 or MetaCyc_GH22_2641_MONOMER or MetaCyc_GH22_3984_MONOMER

11. ammonia:NAD+ oxidoreductase, EC 1.7.1.10, 1.7.99.1
   2 H(+) + NADH(2-) + hydroxylamine <-> NH4(+) + H2O + NAD(+)  (intracellular)
   Genes: BCA_3522 or MetaCyc_GH22_3472_MONOMER

12. NIRBD-RXN.c, EC 1.6.6.-, 1.7.1.4
   5 H(+) + 3 NADH(2-) + nitrite <-> NH4(+) + 2 H2O + 3 NAD(+)  (intracellular)
   Genes: BCA_2229 or BCA_2230 or BCA_1481

13. nitrite:NAD+ oxidoreductase, EC 1.17.3.2, 1.7.1.1, 1.7.1.2
   H(+) + NADH(2-) + nitrate <-> nitrite + H2O + NAD(+)  (intracellular)
   Genes: BCA_2213 or BCA_2214 or BCA_2215 or BCA_2216

14. nitrite:acceptor oxidoreductase, EC 1.7.99.4
   nitrite + H2O + an oxidized electron acceptor <-> nitrate + AH2  (intracellular)
   Genes: BCA_2213 or BCA_2214 or BCA_2215 or BCA_2216 or MetaCyc_GH22_2170_MONOMER or MetaCyc_GH22_2171_MONOMER or MetaCyc_GH22_2173_MONOMER

15. nitrite:NADP+ oxidoreductase, EC 1.7.1.1, 1.7.1.2, 1.7.1.3
   H(+) + nitrate + NADPH <-> nitrite + H2O + NADP(+)  (intracellular)
   Genes: BCA_2213 or BCA_2214 or BCA_2215 or BCA_2216

16. Nitrite reductase (NAD(P)H), EC 1.7.1.4
   5 H(+) + nitrite + 3 NADPH <-> NH4(+) + 2 H2O + 3 NADP(+)  (intracellular)
   Genes: BCA_2229 or BCA_2230 or BCA_1481 or MetaCyc_GH22_2186_MONOMER or MetaCyc_GH22_2187_MONOMER

17. Reduced flavodoxin:dinitrogen oxidoreductase (ATP-hydrolysing), EC 1.19.6.1
   H2O + ATP + 6 a reduced flavodoxin + dinitrogen <-> 2 NH4(+) + 6 an oxidized flavodoxin + ADP + phosphate  (intracellular)
   Genes: BCA_1430 or BCA_3615

18. ammonia:ferricytochrome-c oxidoreductase, EC 1.7.2.2
   6 H(+) + nitrite + 6 ferrocytochrome c <-> NH4(+) + 2 H2O + 6 ferricytochrome c  (intracellular)
   Genes: BCA_1481 or BCA_2229 or BCA_2230

19. Carbon-dioxide:ammonia ligase (ADP-forming,carbamate-phosphorylating), EC 6.3.4.16
   3 H(+) + carbamoyl phosphate(2-) + 2 ADP + phosphate <-> CO(2) + NH4(+) + H2O + 2 ATP  (intracellular)
   Genes: MetaCyc_GH22_3932_MONOMER

20. carbonate hydro-lyase (carbon-dioxide-forming), EC 1.6.5.4, 4.2.1.1
   H(+) + bicarbonate <-> CO(2) + H2O  (intracellular)
   Genes: BCA_4923

21. ethylnitronate:oxygen 2-oxidoreductase (nitrite-forming), EC 1.13.12.16
   H(+) + nitrite + H2O + flavin mononucleotide + acetaldehyde <-> FMNH2 + nitroethane + dioxygen  (intracellular)
   Genes: BCA_1422

Subsystem: Nitrogen metabolism